Cardiolipin Biosynthesis CL(15:0/15:0/i-20:0/i-20:0) (SMP0204641)

Organism: Homo sapiens
Category: Metabolic

Reactions among these elements
1. Dihydroxyacetone phosphate + NADH => Glycerol 3-phosphate + NAD; catalyst: Glycerol-3-phosphate dehydrogenase [NAD(+)], cytoplasmic (GPD1)
2. CDP-DG(15:0/15:0) + Glycerol 3-phosphate => PGP(15:0/15:0) + Cytidine monophosphate; catalyst: CDP-diacylglycerol--glycerol-3-phosphate 3-phosphatidyltransferase, mitochondrial
3. Pentadecanoyl-CoA + Glycerol 3-phosphate => Coenzyme A + LysoPA(15:0/0:0); catalyst: Glycerol-3-phosphate acyltransferase (GPAM), glycerol-3-phosphate acyltransferase
4. LysoPA(15:0/0:0) + Pentadecanoyl-CoA => Coenzyme A + PA(15:0/15:0); catalyst: 1-Acyl-sn-glycerol-3-phosphate acyltransferase epsilon

Proteins
Glycerol-3-phosphate dehydrogenase [NAD(+)], cytoplasmic (GPD1, P21695); 1-Acyl-sn-glycerol-3-phosphate acyltransferase epsilon (AGPAT5, Q9NUQ2); Phosphatidate cytidylyltransferase 2 (CDS2, O95674); CDP-diacylglycerol--glycerol-3-phosphate 3-phosphatidyltransferase, mitochondrial (PGS1, Q32NB8); Phosphatidylglycerophosphatase and protein-tyrosine phosphatase 1 (PTPMT1, Q8WUK0); Cardiolipin synthase (CRLS1, Q9UJA2); Glycerol-3-phosphate acyltransferase

Genes in the diagram
GPAM

Metabolites
CDP-DG(15:0/15:0); CDP-DG(i-20:0/i-20:0); Coenzyme A; Cytidine monophosphate; Cytidine triphosphate; Dihydroxyacetone phosphate; Glycerol 3-phosphate; Hydrogen Ion; LysoPA(15:0/0:0); NAD; NADH; PA(15:0/15:0); Pentadecanoyl-CoA; PG(16:0/16:0); PGP(15:0/15:0); Phosphate; Pyrophosphate; Water

Description
Cardiolipin (CL) is an important component of the inner mitochondrial membrane where it constitutes about 20% of the total lipid composition. It is essential for the optimal function of numerous enzymes that are involved in mitochondrial energy metabolism (Wikipedia). Cardiolipin biosynthesis occurs mainly in the mitochondria, but there also exists an alternative synthesis route for CDP-diacylglycerol that takes place in the endoplasmic reticulum. This second route may supplement this pathway. All membrane-localized enzymes are coloured dark green in the image. First, dihydroxyacetone phosphate (or glycerone phosphate) from glycolysis is used by the cytosolic enzyme glycerol-3-phosphate dehydrogenase [NAD(+)] to synthesize sn-glycerol 3-phosphate. Second, the mitochondrial outer membrane enzyme glycerol-3-phosphate acyltransferase esterifies an acyl-group to the sn-1 position of sn-glycerol 3-phosphate to form 1-acyl-sn-glycerol 3-phosphate (lysophosphatidic acid or LPA). Third, the enzyme 1-acyl-sn-glycerol-3-phosphate acyltransferase converts LPA into phosphatidic acid (PA or 1,2-diacyl-sn-glycerol 3-phosphate) by esterifying an acyl-group to the sn-2 position of the glycerol backbone. PA is then transferred to the inner mitochondrial membrane to continue cardiolipin synthesis. Fourth, magnesium-dependent phosphatidate cytidylyltransferase catalyzes the conversion of PA into CDP-diacylglycerol. Fifth, CDP-diacylglycerol--glycerol-3-phosphate 3-phosphatidyltransferase synthesizes phosphatidylglycerophosphate (PGP). Sixth, phosphatidylglycerophosphatase and protein-tyrosine phosphatase dephosphorylates PGP to form phosphatidylglycerol (PG). Last, cardiolipin synthase catalyzes the synthesis of cardiolipin by transferring a phosphatidyl group from a second CDP-diacylglycerol to PG. It requires a divalent metal cation cofactor.

References
PMID 16678169, PMID 21173190, PMID 22409430, PMID 16460752, PMID 24549054, PMID 7772607, PMID 14702039, PMID 17974005